Cysteine and methionine metabolism in Listeria monocytogenes serotype 4b str. LL195
Subsystem of Path2Models BMID000000142225, a genome-scale metabolic model of Listeria monocytogenes serotype 4b str. LL195. It holds 29 reactions and 23 genes.
The model assigns no subsystems; reactions are grouped by the KEGG pathway of their KEGG reaction, so a group may be only a fragment of its pathway. Arrows are two-way because the pipeline did not curate directions.

reaction | equation | compartment | EC | gene rule | PMID
MNXR861_i: ATP:L-aspartate 4-phosphotransferase | ATP + L-aspartate(1-) <-> 4-phosphonato-L-aspartic acid(2-) + ADP | intracellular | 2.7.2.4 | BN389_12530 or BN389_14620 or BN389_23390 | -
MNXR832_i: L-Aspartate-4-semialdehyde:NADP+ oxidoreductase (phosphorylating) | H(+) + 4-phosphonato-L-aspartic acid(2-) + NADPH <-> L-aspartate 4-semialdehyde + NADP(+) + phosphate | intracellular | 1.2.1.11 | BN389_14630 | -
MNXR3044_i: L-Homoserine:NAD+ oxidoreductase | H(+) + NADH(2-) + L-aspartate 4-semialdehyde <-> L-homoserine zwitterion + NAD(+) | intracellular | 1.1.1.3 | BN389_25090 | -
MNXR3045_i: L-homoserine:NADP+ oxidoreductase | H(+) + L-aspartate 4-semialdehyde + NADPH <-> L-homoserine zwitterion + NADP(+) | intracellular | 1.1.1.3 | BN389_25090 | -
MNXR3046_i: Acetyl-CoA:L-homoserine O-acetyltransferase | CoA + O-acetyl-L-homoserine zwitterion <-> acetyl-CoA(4-) + L-homoserine zwitterion | intracellular | 2.3.1.31 | BN389_06310 | -
MNXR4808_i: acetyl-CoA:L-serine O-acetyltransferase | CoA + O-acetyl-L-serine zwitterion <-> acetyl-CoA(4-) + L-serine | intracellular | 2.3.1.30 | BN389_02530 | -
MNXR4815_i: L-Serine hydro-lyase | 2-aminoacrylic acid + H2O <-> L-serine | intracellular | 4.3.1.17 | BN389_18380 | -
MNXR31849_i: 3-Mercaptolactate:NAD+ oxidoreductase | H(+) + NADH(2-) + 3-mercaptopyruvate <-> NAD(+) + 3-Mercaptolactate | intracellular | 1.1.1.27 | BN389_02240 or BN389_15590 or BN389_16950 | -
MNXR55735_i: Methylthioadenosine methylthioribohydrolase | adenine + 5-S-methyl-5-thio-alpha-D-ribofuranose <-> 5'-S-methyl-5'-thioadenosine + H2O | intracellular | 3.2.2.16, 3.2.2.9 | BN389_15190 | -
MNXR1361_i: L-cystathionine L-homocysteine-lyase (deaminating; pyruvate-forming) | H2O + L-cystathionine dizwitterion <-> homocysteine zwitterion + NH4(+) + pyruvate | intracellular | 4.4.1.8 | BN389_17070 or BN389_23350 | -
MNXR7613_i: 5-Methyltetrahydropteroyltri-L-glutamate:L-homocysteine S-methyltransferase | homocysteine zwitterion + 5-methyltetrahydropteroyltri-L-glutamate(4-) <-> tetrahydropteroyltri-L-glutamate(4-) + L-methionine zwitterion | intracellular | 2.1.1.14 | BN389_17090 or BN389_17060 | -
MNXR32571_i: R07396 | 4-methylthio-2-oxobutanoate + L-glutamate <-> 2-oxoglutarate + L-methionine zwitterion | intracellular | 2.6.1.2, 2.6.1.42, 2.6.1.5, 2.6.1.57, 2.6.1.6, 2.6.1.73 | BN389_03100 | -
MNXR31786_i: L-cysteate:2-oxoglutarate aminotransferase | 2-oxoglutarate + L-cysteate(1-) <-> 3-sulfonatopyruvate(2-) + L-glutamate | intracellular | 2.6.1.1 | BN389_19220 | -
MNXR54915_i: 3-sulfino-L-alanine:2-oxoglutarate aminotransferase | 2-oxoglutarate + 3-sulfino-L-alanine <-> 3-sulfinyl-pyruvate + L-glutamate | intracellular | 2.6.1.-, 2.6.1.1 | BN389_19220 | -
MNXR30967_i: L-Cysteine:2-oxoglutarate aminotransferase | 2-oxoglutarate + L-cysteine zwitterion <-> 3-mercaptopyruvate + L-glutamate | intracellular | 2.6.1.1, 2.6.1.3 | BN389_19220 | -
MNXR1357_i: L-cysteine:2-oxoglutarate aminotransferase | 2-oxoglutarate + L-cysteine zwitterion <-> 3-mercaptopyruvate + glutamate(1-) | intracellular | 2.6.1.1 | BN389_19220 | -
MNXR3487_i: ATP:L-methionine S-adenosyltransferase | H2O + ATP + L-methionine zwitterion <-> diphosphate(3-) + S-adenosyl-L-methionine + phosphate | intracellular | 2.5.1.6 | BN389_16920 | -
MNXR59724_i: S-Adenosyl-L-methionine:DNA (cytosine-5-)-methyltransferase | H(+) + a DNA 5-methylcytosine + S-adenosyl-L-homocysteine <-> DNA-Cytosines + S-adenosyl-L-methionine | intracellular | 2.1.1.37 | BN389_03290 | -
MNXR2929_i: S-Adenosyl-L-methionine:L-homocysteine S-methyltransferase | H(+) + S-adenosyl-L-homocysteine + L-methionine zwitterion <-> homocysteine zwitterion + S-adenosyl-L-methionine | intracellular | 2.1.1.-, 2.1.1.10 | BN389_17060 or BN389_17090 | -
MNXR4623_i: S-(5-deoxy-D-ribos-5-yl)-L-homocysteine homocysteine-lyase [(4S)-4,5-dihydroxypentan-2,3-dione-forming] | homocysteine zwitterion + (S)-4,5-dihydroxypentane-2,3-dione <-> S-(5-deoxy-D-ribos-5-yl)-L-homocysteine zwitterion | intracellular | 4.4.1.21 | BN389_13130 | -
MNXR579_i: S-Adenosyl-L-homocysteine homocysteinylribohydrolase | adenine + S-(5-deoxy-D-ribos-5-yl)-L-homocysteine zwitterion <-> S-adenosyl-L-homocysteine + H2O | intracellular | 3.2.2.9 | BN389_15190 | -
MNXR30666_i: O-acetyl-L-homoserine:hydrogen sulfide S-(3-amino-3-carboxypropyl)transferase | O-acetyl-L-homoserine zwitterion + hydrogen sulfide <-> homocysteine zwitterion + acetate | intracellular | 2.5.1.49, 4.2.99.10, 4.2.99.8 | BN389_06320 | -
MNXR30965_i: O3-acetyl-L-serine:hydrogen-sulfide 2-amino-2-carboxyethyltransferase | acetate + L-cysteine zwitterion <-> O-acetyl-L-serine zwitterion + hydrogen sulfide | intracellular | 2.5.1.47, 2.5.1.49, 2.5.1.65, 4.2.99.8 | BN389_02370 | -
MNXR32753_i: L-Cysteine hydrogen-sulfide-lyase (deaminating; pyruvate-forming) | H2O + L-cysteine zwitterion <-> H(+) + NH4(+) + pyruvate + hydrogen sulfide | intracellular | 4.1.99.1, 4.4.1.1, 4.4.1.8 | BN389_17070 or BN389_23350 | -
MNXR1351_i: L-Cystine L-Cysteine-lyase (deaminating) | H2O + L-cystine zwitterion <-> NH4(+) + pyruvate + 3-disulfanyl-L-alanine zwitterion | intracellular | 4.4.1.1, 4.4.1.8 | BN389_17070 or BN389_23350 | -
MNXR10201_i: L-Methionine:oxygen oxidoreductase (deaminating) | H2O + dioxygen + L-methionine zwitterion <-> NH4(+) + hydrogen peroxide + 4-methylthio-2-oxobutanoate | intracellular | 1.4.3.2 | BN389_03100 | -
MNXR14935_i: O-acetyl-L-homoserine acetate-lyase (L-homocysteine forming) | H(+) + thioredoxin + trioxidosulfanidosulfate(1-) + O-acetyl-L-homoserine zwitterion <-> homocysteine zwitterion + thioredoxin disulfide + acetate + HSO(3)(-) | intracellular | 2.5.1.49 | BN389_06320 | -
MNXR3495_i: 5-Methyltetrahydrofolate:L-homocysteine S-methyltransferase | L-methionine zwitterion + (6S)-5,6,7,8-tetrahydrofolate <-> homocysteine zwitterion + 5-methyltetrahydrofolate(2-) | intracellular | 2.1.1.13, 2.1.1.14 | BN389_17060 or BN389_17090 | -
MNXR949_i: Trimethylaminoacetate:L-homosysteine S-methyltransferase | homocysteine zwitterion + betaine <-> N,N-dimethylglycine zwitterion + L-methionine zwitterion | intracellular | 2.1.1.5 | BN389_17060 or BN389_17090 | -